Nitrogen metabolism in Burkholderia gladioli
Subsystem of KBase model GCF_000959725.1, a genome-scale metabolic model of Burkholderia gladioli. It holds 7 reactions and 9 genes.
The model file names no subsystems; reactions are grouped by the subsystem or pathway that their identifiers have in BiGG, VMH, KEGG or MetaCyc, so a group may be only a fragment of its pathway.

- 3 NADH + 5 H+ + Nitrite -> 2 H2O + 3 NAD + NH3 in the cytosol. ammonium-hydroxide:NADP+ oxidoreductase (EC 1.6.6.-, 1.7.1.15, 1.7.1.4), encoded by BM43_RS07350 and BM43_RS07340 and BM43_RS07345.
- H+ + H2CO3 <-> H2O + CO2 in the cytosol. carbonate hydro-lyase (carbon-dioxide-forming) (EC 4.2.1.1), encoded by BM43_RS18795 and BM43_RS07460 and BM43_RS22420.
- NADH + 2 O2 + 2 NO <-> NAD + H+ + 2 Nitrate in the cytosol. nitric oxide, NAD(P)H2:oxygen oxidoreductase (EC 1.14.12.17), encoded by BM43_RS26960.
- NADPH + 2 O2 + 2 NO <-> NADP + H+ + 2 Nitrate in the cytosol. nitric oxide, NADPH2:oxygen oxidoreductase (EC 1.14.12.17), encoded by BM43_RS26960.
- 3 NADPH + 5 H+ + Nitrite -> 2 H2O + 3 NADP + NH3 in the cytosol. Nitrite reductase (NAD(P)H) (EC 1.7.1.4), encoded by BM43_RS07350 or BM43_RS07345.
- H+ + H2CO3 + Cyanate <-> CO2 + Carbamate in the cytosol. Cyanate C-N-lyase (EC 4.2.1.104), encoded by BM43_RS03395 and BM43_RS07465.
- 2 H+ + Carbamate <-> CO2 + NH3 in the cytosol. carbamate hydro-lyase (EC 3.5.1.110, 4.2.1.104), encoded by BM43_RS03395 and BM43_RS07465.